Purine synthesis in Campylobacter coli 1957
Subsystem of AGORA2 Campylobacter coli 1957, a genome-scale metabolic model of Campylobacter coli 1957, version 2.01. It holds 11 reactions and 14 genes.

1. adenylsuccinate lyase, EC 4.3.2.2
   N6-(1,2-Dicarboxyethyl)-AMP <=> AMP + Fumarate  (cytosol)
   Genes: (purB [WP_002779897.1] or WP_002811228.1 or CCO65_RS04635 or purB [WP_002779145.1] or CCO65_RS05305) or (CCO65_RS05305 or purB [WP_002779145.1] or CCO65_RS04635 or WP_002811228.1 or purB [WP_002779897.1])

2. adenylosuccinate lyase, EC 4.3.2.2
   (S)-2-[5-Amino-1-(5-phospho-D-ribosyl)imidazole-4-carboxamido]succinate <=> 5-Amino-1-(5-Phospho-D-ribosyl)imidazole-4-carboxamide + Fumarate  (cytosol)
   Genes: (purB [WP_002779897.1] or WP_002811228.1 or CCO65_RS04635 or purB [WP_002779145.1] or CCO65_RS05305) or (purB [WP_002779897.1] or CCO65_RS04635 or WP_002811228.1 or CCO65_RS05305 or purB [WP_002779145.1])

3. Phosphoribosylaminoimidazolecarboxamide Formyltransferase, EC 2.1.2.3
   10-Formyltetrahydrofolate + 5-Amino-1-(5-Phospho-D-ribosyl)imidazole-4-carboxamide <=> 5-Formamido-1-(5-phospho-D-ribosyl)imidazole-4-carboxamide + 5,6,7,8-Tetrahydrofolate  (cytosol)
   Genes: 887297.3.1534_12.peg

4. IMP Cyclohydrolase, EC 2.1.2.3, 3.5.4.10
   H2O + IMP <=> 5-Formamido-1-(5-phospho-D-ribosyl)imidazole-4-carboxamide  (cytosol)
   Genes: 887297.3.1534_12.peg

5. Glutamine Phosphoribosyldiphosphate Amidotransferase, EC 2.4.2.14
   L-glutamine + H2O + 5-Phospho-alpha-D-ribose 1-diphosphate => L-glutamate + Diphosphate + 5-Phospho-beta-D-ribosylamine  (cytosol)
   Genes: 887297.3.1018.peg

6. phosphoribosylglycinamide synthetase, EC 6.3.4.13
   ATP + Glycine + 5-Phospho-beta-D-ribosylamine => ADP + N1-(5-Phospho-D-ribosyl)glycinamide + H+ + phosphate  (cytosol)
   Genes: 887297.3.1360.peg

7. phosphoribosylglycinamide formyltransferase, irreversible, EC 2.1.2.2
   10-Formyltetrahydrofolate + N1-(5-Phospho-D-ribosyl)glycinamide => N2-Formyl-N1-(5-phospho-D-ribosyl)glycinamide + H+ + 5,6,7,8-Tetrahydrofolate  (cytosol)
   Genes: 887297.3.554_3.peg

8. Phosphoribosylformylglycinamidine Synthase, EC 6.3.5.3
   ATP + N2-Formyl-N1-(5-phospho-D-ribosyl)glycinamide + L-glutamine + H2O => ADP + 2-(Formamido)-N1-(5-phospho-D-ribosyl)acetamidine + L-glutamate + H+ + phosphate  (cytosol)
   Genes: 887297.3.106_7.peg or 887297.3.107_6.peg or 887297.3.1536_5.peg

9. phosphoribosylaminoimidazole synthase, EC 6.3.3.1
   ATP + 2-(Formamido)-N1-(5-phospho-D-ribosyl)acetamidine => ADP + 5-amino-1-(5-phospho-D-ribosyl)imidazole + 2 H+ + phosphate  (cytosol)
   Genes: 887297.3.385_8.peg

10. Phosphoribosylaminoimidazole carboxylase, EC 4.1.1.21
   5-amino-1-(5-phospho-D-ribosyl)imidazole + ATP + Bicarbonate => 5-amino-1-(5-phospho-D-ribosyl)imidazole-4-carboxylate + ADP + H+ + phosphate  (cytosol)
   Genes: 887297.3.188_22.peg

11. phosphoribosylaminoimidazolesuccinocarboxamide synthase, EC 6.3.2.6
   5-amino-1-(5-phospho-D-ribosyl)imidazole-4-carboxylate + L-aspartate + ATP => (S)-2-[5-Amino-1-(5-phospho-D-ribosyl)imidazole-4-carboxamido]succinate + ADP + H+ + phosphate  (cytosol)
   Genes: 887297.3.105_10.peg

Genes: purB, WP_002811228.1, CCO65_RS04635, CCO65_RS05305, 887297.3.1534_12.peg, 887297.3.188_22.peg, 887297.3.554_3.peg, 887297.3.1018.peg, 887297.3.1360.peg, 887297.3.385_8.peg, 887297.3.105_10.peg, 887297.3.106_7.peg, 887297.3.107_6.peg, 887297.3.1536_5.peg